Ralstonia_solanacearum_GMI1000_SEED_model (cdanielmachado/carveme_paper): Valine, leucine and isoleucine degradation
Organism: Ralstonia pseudosolanacearum GMI1000
23 reactions and 49 genes.
The model file names no subsystems; reactions are grouped by the subsystem or pathway that their identifiers have in BiGG, VMH, KEGG or MetaCyc, so a group may be only a fragment of its pathway.

reaction | equation | compartment | EC | gene rule | PMID
(2S,3S)-3-hydroxy-2-methylbutanoyl-CoA:NAD+ oxidoreductase | NAD + 2-methyl-3-hydroxy-butyryl-CoA ⇌ NADH + H+ + 2-Methylacetoacetyl-CoA | cytosol_0 | 1.1.1.178, 1.1.1.35 | (RS_RS20220 and (WP_011003354.1 or RS_RS08885 or RS_RS12705 or RS_RS02350 or WP_011001948.1 or RS_RS10115 or WP_043876608.1 or WP_011000435.1)) or WP_011002449.1 or (RS_RS12705 or WP_011003354.1 or RS_RS08885 or RS_RS02350 or WP_011001948.1 or WP_043876608.1 or RS_RS10115 or WP_011000435.1) | -
acetyl CoA propanoyl CoA 2 C acetyltransferase | Acetyl-CoA + Propionyl-CoA ⇌ CoA + 2-Methylacetoacetyl-CoA | cytosol_0 | 2.3.1.16, 2.3.1.9 | RS_RS01355 or (RS_RS08225 or RS_RS08250 or RS_RS08895 or WP_011001579.1 or RS_RS02355) | -
2 methylpropanoyl CoA enzyme N6 dihydrolipoyllysine S 2 methylpropanoyltransferase | Dihydrolipoamide + Isobutyryl-CoA ⇌ CoA + S-(2-Methylpropionyl)-dihydrolipoamide | cytosol_0 | 2.3.1.168 | RS_RS09080 | -
rxn07431 | Lipoamide + 2-Methyl-1-hydroxypropyl-TPP ⇌ TPP + S-(2-Methylpropionyl)-dihydrolipoamide | cytosol_0 | 1.2.4.4 | RS_RS09075 and RS_RS09070 | -
rxn07434 | TPP + H+ + 3MOP → CO2 + 2-Methyl-1-hydroxybutyl-TPP | cytosol_0 | 1.2.4.4 | RS_RS09075 and RS_RS09070 | -
rxn07435 | Lipoamide + 2-Methyl-1-hydroxybutyl-TPP ⇌ TPP + S-(2-Methylbutanoyl)-dihydrolipoamide-E | cytosol_0 | 1.2.4.4 | RS_RS09075 and RS_RS09070 | -
rxn07433 | Lipoamide + 3-Methyl-1-hydroxybutyl-TPP ⇌ TPP + S-(3-Methylbutanoyl)-dihydrolipoamide-E | cytosol_0 | 1.2.4.4 | RS_RS09070 and RS_RS09075 | -
rxn07430 | TPP + H+ + 3-Methyl-2-oxobutanoate → CO2 + 2-Methyl-1-hydroxypropyl-TPP | cytosol_0 | 1.2.4.4 | RS_RS09075 and RS_RS09070 | -
rxn07432 | TPP + H+ + 4MOP → CO2 + 3-Methyl-1-hydroxybutyl-TPP | cytosol_0 | 1.2.4.4 | RS_RS09070 and RS_RS09075 | -
3 methylbutanoyl CoA enzyme N6 dihydrolipoyllysine S 3 methylbutanoyltransferase | Dihydrolipoamide + Isovaleryl-CoA ⇌ CoA + S-(3-Methylbutanoyl)-dihydrolipoamide-E | cytosol_0 | 2.3.1.168 | RS_RS09080 | -
S 2 methylbutanoyl CoA enzyme N6 dihydrolipoyllysine S 2 methylbutanoyltransferase | Dihydrolipoamide + 2-Methylbutyryl-CoA ⇌ CoA + S-(2-Methylbutanoyl)-dihydrolipoamide-E | cytosol_0 | 2.3.1.168 | RS_RS09080 | -
S 3 Hydroxy 3 methylglutaryl CoA hydro lyase trans 3 methylglutaconyl CoA forming | HMG-CoA ⇌ H2O + 3-Methylglutaconyl-CoA | cytosol_0 | 4.2.1.18 | RS_RS01310 or RS_RS01310 | -
3-Methylcrotonoyl-CoA:carbon-dioxide ligase (ADP-forming) | ATP + H2CO3 + Dimethylacryloyl-CoA ⇌ ADP + Phosphate + H+ + 3-Methylglutaconyl-CoA | cytosol_0 | 6.4.1.4 | RS_RS01300 or (RS_RS01320 and unknown gene) | -
L-Isoleucine:2-oxoglutarate aminotransferase | 2-Oxoglutarate + L-Isoleucine ⇌ L-Glutamate + 3MOP | cytosol_0 | 2.6.1.42 | RS_RS02840 or RS_RS23675 or RS_RS23545 | -
L-Valine:2-oxoglutarate aminotransferase | 2-Oxoglutarate + L-Valine ⇌ L-Glutamate + 3-Methyl-2-oxobutanoate | cytosol_0 | 2.6.1.42, 2.6.1.6 | RS_RS23675 or RS_RS02840 or RS_RS23545 | -
L-Leucine:2-oxoglutarate aminotransferase | 2-Oxoglutarate + L-Leucine ⇌ L-Glutamate + 4MOP | cytosol_0 | 2.6.1.42, 2.6.1.6, 2.6.1.67 | RS_RS23545 or RS_RS23675 or RS_RS02840 | -
(S)-Methylmalonate semialdehyde:oxygen oxidoreductase | H2O2 + H+ + Methylmalonate ⇌ H2O + O2 + 3-Oxo-2-methylpropanoate | cytosol_0 | 1.2.3.1 | WP_028860108.1 or WP_011000585.1 | -
L-Alanine:3-oxopropanoate aminotransferase | L-Alanine + 3-Oxo-2-methylpropanoate ⇌ Pyruvate + L-3-Amino-isobutyrate | cytosol_0 | 2.6.1.18 | RS_RS22230 | -
(S)-3-Hydroxyisobutyryl-CoA hydro-lyase | H2O + Methacrylyl-CoA ⇌ (S)-3-Hydroxyisobutyryl-CoA | cytosol_0 | 4.2.1.17 | RS_RS20220 or (WP_011003356.1 or WP_011000437.1 or WP_011000268.1 or WP_011001949.1 or RS_RS10120 or WP_011003945.1 or RS_RS02350 or RS_RS02360 or WP_011000234.1 or RS_RS17360 or RS_RS01495 or WP_011002778.1 or RS_RS08885 or WP_011003946.1 or RS_RS06505 or WP_011003969.1) | -
(S)-3-Hydroxyisobutyryl-CoA hydrolase | H2O + (S)-3-Hydroxyisobutyryl-CoA → CoA + H+ + 3-Hydroxyisobutyrate | cytosol_0 | 3.1.2.4 | (RS_RS20215 or WP_011001247.1) or (WP_011001247.1 or RS_RS20215) | -
(2S,3S)-3-Hydroxy-2-methylbutanoyl-CoA hydro-liase | 2-methyl-3-hydroxy-butyryl-CoA ⇌ H2O + Tiglyl-CoA | cytosol_0 | 4.2.1.17 | (RS_RS01495 or WP_011000234.1 or RS_RS17360 or RS_RS02360 or WP_011003969.1 or RS_RS06505 or WP_011002778.1 or RS_RS08885 or WP_011003946.1 or RS_RS10120 or WP_011001949.1 or WP_011000268.1 or WP_011003356.1 or WP_011000437.1 or RS_RS02350 or WP_011003945.1) or RS_RS20220 | -
3-Methylbutanoyl-CoA:(acceptor) 2,3-oxidoreductase | FADH2 + Dimethylacryloyl-CoA → FAD + H+ + Isovaleryl-CoA | cytosol_0 | 1.3.8.4, 1.3.99.10, 1.3.99.3 | WP_011000246.1 or RS_RS01345 or RS_RS01370 | -
Methylmalonyl CoA CoA carbonylmutase | L-methylmalonyl-CoA ⇌ Succinyl-CoA | cytosol_0 | 5.4.99.2 | RS_RS01165 or WP_011000204.1 | -

Genes: RS_RS09075, RS_RS09070, RS_RS20215, WP_011001247.1, RS_RS20220, WP_011003354.1, RS_RS08885, RS_RS12705, RS_RS02350, WP_011001948.1, RS_RS10115, WP_043876608.1, WP_011000435.1, WP_011002449.1, RS_RS09080, RS_RS01310, RS_RS02840, RS_RS23675, RS_RS23545, WP_028860108.1, WP_011000585.1, WP_011003356.1, WP_011000437.1, WP_011000268.1, WP_011001949.1, RS_RS10120, WP_011003945.1, RS_RS02360, WP_011000234.1, RS_RS17360, RS_RS01495, WP_011002778.1, WP_011003946.1, RS_RS06505, WP_011003969.1, WP_011000246.1, RS_RS01345, RS_RS01370, RS_RS22230, RS_RS01165, WP_011000204.1, RS_RS01300, RS_RS01320, RS_RS01355, RS_RS08225, RS_RS08250, RS_RS08895, WP_011001579.1, RS_RS02355